Diaphorobacter-nitroreducens (paromita98/RECONSTRUCTION-OF-GENOME-SCALE-METABOLIC-MODEL): UMP biosynthesis I
Organism: Diaphorobacter nitroreducens
11 reactions and 6 genes.

reaction | equation | compartment | EC | gene rule | PMID
rxn00414_c0: hydrogen-carbonate:L-glutamine amido-ligase (ADP-forming, carbamate-phosphorylating) | H2O + 2 ATP + L-Glutamine + H2CO3 => Phosphate + 2 H+ + 2 ADP + L-Glutamate + Carbamoylphosphate | cytosol | 6.3.5.5, 2.7.2.9 | NZ_CP016278_1_1485480_1482259 and NZ_CP016278_1_1487065_1485935 | -
rxn01018_c0: Carbamoyl-phosphate:L-aspartate carbamoyltransferase | Carbamoylphosphate + L-Aspartate <=> Phosphate + H+ + N-Carbamoyl-L-aspartate | cytosol | 2.1.3.2 | - | -
rxn01465_c0: (S)-Dihydroorotate amidohydrolase | H2O + S-Dihydroorotate <=> H+ + N-Carbamoyl-L-aspartate | cytosol | 3.5.2.3 | NZ_CP016278_1_3770091_3771092 or NZ_CP016278_1_3910575_3911864 | -
rxn07456_c0: rxn07456 | NH3 + 2 ATP + H2CO3 => Phosphate + 2 H+ + 2 ADP + Carbamoylphosphate | cytosol | 6.3.5.5, 2.7.2.9 | NZ_CP016278_1_1485480_1482259 and NZ_CP016278_1_1487065_1485935 | -
rxn08335_c0: (S)-dihydroorotate:quinone oxidoreductase | S-Dihydroorotate + Ubiquinone-8 => Orotate + Ubiquinol-8 | cytosol | 1.3.5.2 | NZ_CP016278_1_1299965_1301014 | -
rxn01362_c0: Orotidine-5'-phosphate:diphosphate phospho-alpha-D-ribosyl-transferase | PRPP + Orotate => PPi + H+ + Orotidylic acid | cytosol | 2.4.2.10 | NZ_CP016278_1_2995674_2995027 | -
rxn00710_c0: orotidine-5'-phosphate carboxy-lyase (UMP-forming) | H+ + Orotidylic acid => CO2 + UMP | cytosol | 4.1.1.23 | - | -
rxn11759_c0: 5-fluorouridine monophosphate:diphosphate phospho-alpha-D-ribosyl-transferase | PRPP + 5-FU => PPi + 5-Fluorouridine monophosphate | cytosol | 2.4.2.10 | NZ_CP016278_1_2995674_2995027 | -
rxn13690_c0: dihydroorotate dehydrogenase | S-Dihydroorotate + Menaquinone 7 => Orotate + mql7 | cytosol | 1.3.5.2 | NZ_CP016278_1_1299965_1301014 | -
rxn13691_c0: dihydroorotate dehydrogenase | S-Dihydroorotate + methylmenaquinone 7 => Orotate + methymenaquinol 7 | cytosol | 1.3.5.2 | NZ_CP016278_1_1299965_1301014 | -
rxn14299_c0: (S)-dihydroorotate:quinone oxidoreductase | S-Dihydroorotate + Chinone => Orotate + Quinol | cytosol | 1.3.5.2 | NZ_CP016278_1_1299965_1301014 | -

Genes: NZ_CP016278_1_1485480_1482259, NZ_CP016278_1_1487065_1485935, NZ_CP016278_1_2995674_2995027, NZ_CP016278_1_3770091_3771092, NZ_CP016278_1_3910575_3911864, NZ_CP016278_1_1299965_1301014